One subsystem of E. coli iJR904 (bioasp/meneco-pp), a genome-scale metabolic model of an organism or community that the file does not name: 198 reactions (part 1 of 2).
The model file names no subsystems; reactions are grouped by the subsystem or pathway that their identifiers have in BiGG, VMH, KEGG or MetaCyc, so a group may be only a fragment of its pathway.

- Dodecanoyl-ACP (n-C12:0ACP) + H+ + Phosphate => ACP + Dodecanoly-phosphate (n-C12:0) in the cytosol. Acyl-(acyl carrier protein):phosphate acyltransferase (C12:0), no gene assigned.
- Dodecanoly-phosphate (n-C12:0) + Glycerol 3-phosphate => H+ + Phosphate + 1-dodecanoyl-sn-glycerol 3-phosphate in the cytosol. Acyl-phosphate:glycerol-3-phosphate acyltransferase (C12:0), no gene assigned.
- 1-dodecanoyl-sn-glycerol 3-phosphate + Dodecanoyl-ACP (n-C12:0ACP) => ACP + 1,2-didodecanoyl-sn-glycerol 3-phosphate in the cytosol. 1-tetradecanoyl-sn-glycerol 3-phosphate O-acyltransferase (n-C12:0) (EC 2.3.1.51), no gene assigned.
- CTP C9H12N3O14P3 + H+ + 1,2-didodecanoyl-sn-glycerol 3-phosphate => CDP-1,2-didodecanoylglycerol + Diphosphate in the cytosol. CDP-diacylglycerol synthetase (n-C12:0) (EC 2.7.7.41), no gene assigned.
- CDP-1,2-didodecanoylglycerol + H2O => 2 H+ + 1,2-didodecanoyl-sn-glycerol 3-phosphate + CMP C9H12N3O8P in the cytosol. CDP-Diacylglycerol pyrophostatase (n-C12:0) (EC 3.6.1.26), no gene assigned.
- CDP-1,2-didodecanoylglycerol + Glycerol 3-phosphate => H+ + CMP C9H12N3O8P + Phosphatidylglycerophosphate (didodecanoyl, n-C12:0) in the cytosol. Phosphatidylglycerol synthase (n-C12:0) (EC 2.7.8.5), no gene assigned.
- H2O + Phosphatidylglycerophosphate (didodecanoyl, n-C12:0) => Phosphatidylglycerol (didodecanoyl, n-C12:0) + Phosphate in the cytosol. Phosphatidylglycerol phosphate phosphatase (n-C14:0) (EC 3.1.3.27), no gene assigned.
- 2-Acyl-sn-glycero-3-phosphoethanolamine (n-C12:0) + Phosphatidylglycerol (didodecanoyl, n-C12:0) => Sn-Glycero-3-phosphoethanolamine + Acyl phosphatidylglycerol (n-C12:0) in the cytosol. Lysophospholipase L2 (acyltransferase, 2-acyl-glycerophosphoethanolamine, n-C12:0), no gene assigned.
- Sn-Glycero-3-phosphoethanolamine + H2O => H+ + Glycerol 3-phosphate + Ethanolamine in the cytosol. Glycerophosphodiester phosphodiesterase (Glycerophosphoethanolamine) (EC 3.1.4.2, 3.1.4.46), no gene assigned.
- Glycerol 3-phosphate + Tetradecanoyl-phosphate (n-C14:0) => 1-tetradecanoyl-sn-glycerol 3-phosphate + H+ + Phosphate in the cytosol. Acyl-phosphate:glycerol-3-phosphate acyltransferase (C14:0), no gene assigned.
- 1-tetradecanoyl-sn-glycerol 3-phosphate + Myristoyl-ACP (n-C14:0ACP) => 1,2-ditetradecanoyl-sn-glycerol 3-phosphate + ACP in the cytosol. 1-tetradecanoyl-sn-glycerol 3-phosphate O-acyltransferase (n-C14:0) (EC 2.3.1.51), no gene assigned.
- H2O + 1,2-ditetradecanoyl-sn-glycerol 3-phosphate => 1,2-Diacyl-sn-glycerol (ditetradecanoyl, n-C14:0) + Phosphate in the cytosol. Phosphatidate phosphatase (n-C14:0), no gene assigned.
- 1,2-Diacyl-sn-glycerol (ditetradecanoyl, n-C14:0) + ATP C10H12N5O13P3 => 1,2-ditetradecanoyl-sn-glycerol 3-phosphate + ADP C10H12N5O10P2 + H+ in the cytosol. Diacylglycerol kinase (n-C14:0), no gene assigned.
- Glycerol 3-phosphate + Tetradecanoyl-phosphate (n-C14:1) => H+ + Phosphate + 1-tetradec-7-enoyl-sn-glycerol 3-phosphate in the cytosol. Acyl-phosphate:glycerol-3-phosphate acyltransferase (C14:1), no gene assigned.
- 1-tetradec-7-enoyl-sn-glycerol 3-phosphate + Cis-tetradec-7-enoyl-[acyl-carrier protein] (n-C14:1) => 1,2-ditetradec-7-enoyl-sn-glycerol 3-phosphate + ACP in the cytosol. 1-tetradec-7-enoyl-sn-glycerol 3-phosphate O-acyltransferase (n-C14:1) (EC 2.3.1.51), no gene assigned.
- H2O + 1,2-ditetradec-7-enoyl-sn-glycerol 3-phosphate => 1,2-Diacyl-sn-glycerol (ditetradec-7-enoyl, n-C14:1) + Phosphate in the cytosol. Phosphatidate phosphatase (n-C14:1), no gene assigned.
- 1,2-Diacyl-sn-glycerol (ditetradec-7-enoyl, n-C14:1) + ATP C10H12N5O13P3 => ADP C10H12N5O10P2 + H+ + 1,2-ditetradec-7-enoyl-sn-glycerol 3-phosphate in the cytosol. Diacylglycerol kinase (n-C14:1), no gene assigned.
- Glycerol 3-phosphate + Hexadecanoyl-phosphate (n-C16:0) => H+ + Phosphate + 1-hexadecanoyl-sn-glycerol 3-phosphate in the cytosol. Acyl-phosphate:glycerol-3-phosphate acyltransferase (C16:0), no gene assigned.
- 1-hexadecanoyl-sn-glycerol 3-phosphate + Palmitoyl-ACP (n-C16:0ACP) => ACP + 1,2-dihexadecanoyl-sn-glycerol 3-phosphate in the cytosol. 1-hexadecanoyl-sn-glycerol 3-phosphate O-acyltransferase (n-C16:0) (EC 2.3.1.51), no gene assigned.
- H2O + 1,2-dihexadecanoyl-sn-glycerol 3-phosphate => Phosphate + 1,2-Diacyl-sn-glycerol (dihexadecanoyl, n-C16:0) in the cytosol. Phosphatidate phosphatase (n-C16:0) (EC 3.1.3.4), no gene assigned.
- Glycerol 3-phosphate + Hexadecanoyl-phosphate (n-C16:1) => H+ + 1-hexadec-9-enoyl-sn-glycerol 3-phosphate + Phosphate in the cytosol. Acyl-phosphate:glycerol-3-phosphate acyltransferase (C16:1), no gene assigned.
- 1-hexadec-9-enoyl-sn-glycerol 3-phosphate + Cis-hexadec-9-enoyl-[acyl-carrier protein] (n-C16:1) => ACP + 1,2-dihexadec-9-enoyl-sn-glycerol 3-phosphate in the cytosol. 1-hexadec-7-enoyl-sn-glycerol 3-phosphate O-acyltransferase (n-C16:1) (EC 2.3.1.51), no gene assigned.
- CTP C9H12N3O14P3 + H+ + 1,2-dihexadec-9-enoyl-sn-glycerol 3-phosphate => CDP-1,2-dihexadec-9-enoylglycerol + Diphosphate in the cytosol. CDP-diacylglycerol synthetase (n-C16:1) (EC 2.7.7.41), no gene assigned.
- H2O + 1,2-dihexadec-9-enoyl-sn-glycerol 3-phosphate => 1,2-Diacyl-sn-glycerol (dihexadec-9-enoyl, n-C16:1) + Phosphate in the cytosol. Phosphatidate phosphatase (n-C16:1), no gene assigned.
- Glycerol 3-phosphate + Octadecanoyl-phosphate (n-C18:0) => H+ + 1-octadecanoyl-sn-glycerol 3-phosphate + Phosphate in the cytosol. Acyl-phosphate:glycerol-3-phosphate acyltransferase (C18:0), no gene assigned.
- Glycerol 3-phosphate + Octadecanoyl-phosphate (n-C18:1) => H+ + 1-octadec-11-enoyl-sn-glycerol 3-phosphate + Phosphate in the cytosol. Acyl-phosphate:glycerol-3-phosphate acyltransferase (C18:1), no gene assigned.
- Dodecanoyl-ACP (n-C12:0ACP) + Glycerol 3-phosphate => ACP + 1-dodecanoyl-sn-glycerol 3-phosphate in the cytosol. Glycerol-3-phosphate acyltransferase (C12:0) (EC 2.3.1.15), no gene assigned.
- Glycerol 3-phosphate + Myristoyl-ACP (n-C14:0ACP) => 1-tetradecanoyl-sn-glycerol 3-phosphate + ACP in the cytosol. Glycerol-3-phosphate acyltransferase (C14:0) (EC 2.3.1.15), no gene assigned.
- Glycerol 3-phosphate + Palmitoyl-ACP (n-C16:0ACP) => ACP + 1-hexadecanoyl-sn-glycerol 3-phosphate in the cytosol. Glycerol-3-phosphate acyltransferase (C16:0) (EC 2.3.1.15), no gene assigned.
- Glycerol 3-phosphate + Cis-hexadec-9-enoyl-[acyl-carrier protein] (n-C16:1) => 1-hexadec-9-enoyl-sn-glycerol 3-phosphate + ACP in the cytosol. Glycerol-3-phosphate acyltransferase (C16:1) (EC 2.3.1.15), no gene assigned.
- Glycerol 3-phosphate + Octadecanoyl-ACP (n-C18:0ACP) => 1-octadecanoyl-sn-glycerol 3-phosphate + ACP in the cytosol. Glycerol-3-phosphate acyltransferase (C18:0) (EC 2.3.1.15), no gene assigned.
- Glycerol 3-phosphate + Cis-octadec-11-enoyl-[acyl-carrier protein] (n-C18:1) => 1-octadec-11-enoyl-sn-glycerol 3-phosphate + ACP in the cytosol. Glycerol-3-phosphate acyltransferase (C18:1) (EC 2.3.1.15), no gene assigned.
- CDP-1,2-ditetradecanoylglycerol + Glycerol 3-phosphate => H+ + Phosphatidylglycerophosphate (ditetradecanoyl, n-C14:0) + CMP C9H12N3O8P in the cytosol. Phosphatidylglycerol synthase (n-C14:0), no gene assigned.
- H2O + Phosphatidylglycerophosphate (ditetradecanoyl, n-C14:0) => Phosphate + Phosphatidylglycerol (ditetradecanoyl, n-C14:0) in the cytosol. Phosphatidylglycerol phosphate phosphatase (n-C14:0), no gene assigned.
- 2-Acyl-sn-glycero-3-phosphoethanolamine (n-C14:0) + Phosphatidylglycerol (ditetradecanoyl, n-C14:0) => Sn-Glycero-3-phosphoethanolamine + Acyl phosphatidylglycerol (n-C14:0) in the cytosol. Lysophospholipase L2 (acyltransferase, 2-acyl-glycerophosphoethanolamine, n-C14:0), no gene assigned.
- 2-Acyl-sn-glycero-3-phosphoglycerol (n-C14:0) + Phosphatidylglycerol (ditetradecanoyl, n-C14:0) => Glycerophosphoglycerol + Acyl phosphatidylglycerol (n-C14:0) in the cytosol. Lysophospholipase L2 (acyltransferase, 2-acyl-glycerophosphoglycerol, n-C14:0), no gene assigned.
- CDP-1,2-ditetradec-7-enoylglycerol + Glycerol 3-phosphate => Phosphatidylglycerophosphate (ditetradec-7-enoyl, n-C14:1) + H+ + CMP C9H12N3O8P in the cytosol. Phosphatidylglycerol synthase (n-C14:1), no gene assigned.
- H2O + Phosphatidylglycerophosphate (ditetradec-7-enoyl, n-C14:1) => Phosphate + Phosphatidylglycerol (ditetradec-7-enoyl, n-C14:1) in the cytosol. Phosphatidylglycerol phosphate phosphatase (n-C14:1), no gene assigned.
- 2-Acyl-sn-glycero-3-phosphoethanolamine (n-C14:1) + Phosphatidylglycerol (ditetradec-7-enoyl, n-C14:1) => Sn-Glycero-3-phosphoethanolamine + Acyl phosphatidylglycerol (n-C14:1) in the cytosol. Lysophospholipase L2 (acyltransferase, 2-acyl-glycerophosphoethanolamine, n-C14:1), no gene assigned.
- CDP-1,2-dihexadecanoylglycerol + Glycerol 3-phosphate => H+ + Phosphatidylglycerophosphate (dihexadecanoyl, n-C16:0) + CMP C9H12N3O8P in the cytosol. Phosphatidylglycerol synthase (n-C16:0) (EC 2.7.8.5), no gene assigned.
- 2-Acyl-sn-glycero-3-phosphoglycerol (n-C12:0) + Phosphatidylglycerol (didodecanoyl, n-C12:0) => Glycerophosphoglycerol + Acyl phosphatidylglycerol (n-C12:0) in the cytosol. Lysophospholipase L2 (acyltransferase, 2-acyl-glycerophosphoglycerol, n-C12:0), no gene assigned.
- CDP-1,2-didodecanoylglycerol + ser-L => H+ + Phosphatidylserine (didodecanoyl, n-C12:0) + CMP C9H12N3O8P in the cytosol. Phosphatidylserine syntase (n-C12:0) (EC 2.7.8.8), no gene assigned.
- H+ + Phosphatidylserine (didodecanoyl, n-C12:0) => CO2 + Phosphatidylethanolamine (didodecanoyl, n-C12:0) in the cytosol. Phosphatidylserine decarboxylase (n-C12:0) (EC 4.1.1.65), no gene assigned.
- Dodecanoly-phosphate (n-C12:0) + H2O => Dodecanoate (n-C12:0) + 2 H+ + Phosphate in the cytosol. Acylphosphatase (C12:0), no gene assigned.
- 2-Acyl-sn-glycero-3-phosphoethanolamine (n-C12:0) + ATP C10H12N5O13P3 + Dodecanoate (n-C12:0) => Diphosphate + AMP C10H12N5O7P + Phosphatidylethanolamine (didodecanoyl, n-C12:0) in the cytosol. 2-acyl-glycerophospho-ethanolamine acyltransferase (n-C12:0), no gene assigned.
- 2-Acyl-sn-glycero-3-phosphoglycerol (n-C12:0) + ATP C10H12N5O13P3 + Dodecanoate (n-C12:0) => Phosphatidylglycerol (didodecanoyl, n-C12:0) + Diphosphate + AMP C10H12N5O7P in the cytosol. 2-acyl-glycerophospho-glycerol acyltransferase (n-C12:0), no gene assigned.
- H+ + Myristoyl-ACP (n-C14:0ACP) + Phosphate => ACP + Tetradecanoyl-phosphate (n-C14:0) in the cytosol. Acyl-(acyl carrier protein):phosphate acyltransferase (C14:0), no gene assigned.
- H2O + Tetradecanoyl-phosphate (n-C14:0) => 2 H+ + Tetradecanoate (n-C14:0) + Phosphate in the cytosol. Acylphosphatase (C14:0), no gene assigned.
- 2-Acyl-sn-glycero-3-phosphoethanolamine (n-C14:0) + ATP C10H12N5O13P3 + Tetradecanoate (n-C14:0) => Phosphatidylethanolamine (ditetradecanoyl, n-C14:0) + Diphosphate + AMP C10H12N5O7P in the cytosol. 2-acyl-glycerophospho-ethanolamine acyltransferase (n-C14:0), no gene assigned.
- 2-Acyl-sn-glycero-3-phosphoglycerol (n-C14:0) + ATP C10H12N5O13P3 + Tetradecanoate (n-C14:0) => Diphosphate + AMP C10H12N5O7P + Phosphatidylglycerol (ditetradecanoyl, n-C14:0) in the cytosol. 2-acyl-glycerophospho-glycerol acyltransferase (n-C14:0), no gene assigned.
- H+ + Phosphate + Cis-tetradec-7-enoyl-[acyl-carrier protein] (n-C14:1) => Tetradecanoyl-phosphate (n-C14:1) + ACP in the cytosol. Acyl-(acyl carrier protein):phosphate acyltransferase (C14:1), no gene assigned.
- H2O + Tetradecanoyl-phosphate (n-C14:1) => 2 H+ + Tetradecenoate (n-C14:1) + Phosphate in the cytosol. Acylphosphatase (C14:1), no gene assigned.
- 2-Acyl-sn-glycero-3-phosphoethanolamine (n-C14:1) + ATP C10H12N5O13P3 + Tetradecenoate (n-C14:1) => Diphosphate + AMP C10H12N5O7P + Phosphatidylethanolamine (ditetradec-7-enoyl, n-C14:1) in the cytosol. 2-acyl-glycerophospho-ethanolamine acyltransferase (n-C14:1), no gene assigned.
- 2-Acyl-sn-glycero-3-phosphoglycerol (n-C14:1) + ATP C10H12N5O13P3 + Tetradecenoate (n-C14:1) => Diphosphate + AMP C10H12N5O7P + Phosphatidylglycerol (ditetradec-7-enoyl, n-C14:1) in the cytosol. 2-acyl-glycerophospho-glycerol acyltransferase (n-C14:1), no gene assigned.
- H+ + Palmitoyl-ACP (n-C16:0ACP) + Phosphate => Hexadecanoyl-phosphate (n-C16:0) + ACP in the cytosol. Acyl-(acyl carrier protein):phosphate acyltransferase (C16:0), no gene assigned.
- H+ + Cis-hexadec-9-enoyl-[acyl-carrier protein] (n-C16:1) + Phosphate => ACP + Hexadecanoyl-phosphate (n-C16:1) in the cytosol. Acyl-(acyl carrier protein):phosphate acyltransferase (C16:1), no gene assigned.
- H+ + Octadecanoyl-ACP (n-C18:0ACP) + Phosphate => ACP + Octadecanoyl-phosphate (n-C18:0) in the cytosol. Acyl-(acyl carrier protein):phosphate acyltransferase (C18:0), no gene assigned.
- H2O + Octadecanoyl-phosphate (n-C18:0) => 2 H+ + Octadecanoate (n-C18:0) + Phosphate in the cytosol. Acylphosphatase (C18:0), no gene assigned.
- H+ + Cis-octadec-11-enoyl-[acyl-carrier protein] (n-C18:1) + Phosphate => ACP + Octadecanoyl-phosphate (n-C18:1) in the cytosol. Acyl-(acyl carrier protein):phosphate acyltransferase (C18:1), no gene assigned.
- H2O + Octadecanoyl-phosphate (n-C18:1) => 2 H+ + Octadecenoate (n-C18:1) + Phosphate in the cytosol. Acylphosphatase (C18:1), no gene assigned.
- 2-Acyl-sn-glycero-3-phosphoglycerol (n-C18:1) + ATP C10H12N5O13P3 + Octadecenoate (n-C18:1) => Diphosphate + Phosphatidylglycerol (dioctadec-11-enoyl, n-C18:1) + AMP C10H12N5O7P in the cytosol. 2-acyl-glycerophospho-glycerol acyltransferase (n-C18:1), no gene assigned.
- 2 S-Adenosyl-L-methionine + Phosphatidylglycerol (dioctadec-11-enoyl, n-C18:1) => 2 H+ + Cyclopropane phosphatidylglycerol (dioctadec-11,12-cyclo-anoyl, n-C18:0 cyclo) + 2 S-Adenosyl-L-homocysteine in the cytosol. Cyclopropane fatty acid synthase (Phosphatidylglycerol, n-C18:0) (EC 2.1.1.79), no gene assigned.
- 2-Acyl-sn-glycero-3-phosphoglycerol (n-C18:1) + Phosphatidylglycerol (dioctadec-11-enoyl, n-C18:1) => Glycerophosphoglycerol + Acyl phosphatidylglycerol (n-C18:1) in the cytosol. Lysophospholipase L2 (acyltransferase, 2-acyl-glycerophosphoglycerol, n-C18:1), no gene assigned.
- Applipoprotein + Phosphatidylethanolamine (dihexadecanoyl, n-C16:0) => 2-Acyl-sn-glycero-3-phosphoethanolamine (n-C16:0) + Lipoprotein in the periplasm. Apolipoprotein N-acyltransferase (phosphatidylethanolamine, periplasm), no gene assigned.
- Acetol cytosol + H+ + NADH => NAD+ + (R)-Propane-1,2-diol in the cytosol. Aldose reductase (acetol), no gene assigned.
- CDP-1,2-ditetradecanoylglycerol + H2O => 1,2-ditetradecanoyl-sn-glycerol 3-phosphate + 2 H+ + CMP C9H12N3O8P in the cytosol. CDP-Diacylglycerol pyrophostatase (n-C14:0) (EC 3.6.1.26), no gene assigned.
- CDP-1,2-ditetradec-7-enoylglycerol + H2O => 2 H+ + 1,2-ditetradec-7-enoyl-sn-glycerol 3-phosphate + CMP C9H12N3O8P in the cytosol. CDP-Diacylglycerol pyrophostatase (n-C14:1) (EC 3.6.1.26), no gene assigned.
- CDP-1,2-dihexadecanoylglycerol + H2O => 2 H+ + CMP C9H12N3O8P + 1,2-dihexadecanoyl-sn-glycerol 3-phosphate in the cytosol. CDP-Diacylglycerol pyrophostatase (n-C16:0) (EC 3.6.1.26), no gene assigned.
- CDP-1,2-dioctadec-11-enoylglycerol + H2O => 1,2-dioctadec-11-enoyl-sn-glycerol 3-phosphate + 2 H+ + CMP C9H12N3O8P in the cytosol. CDP-Diacylglycerol pyrophostatase (n-C18:1) (EC 3.6.1.26), no gene assigned.
- Cardiolipin (tetradodecanoyl, n-C12:0) + H2O => Phosphatidylglycerol (didodecanoyl, n-C12:0) + 1,2-didodecanoyl-sn-glycerol 3-phosphate + H+ in the periplasm. Cardiolipin hydrolase (periplasm, n-C12:0), no gene assigned.
- H2O + 1,2-didodecanoyl-sn-glycerol 3-phosphate => 1,2-Diacyl-sn-glycerol (didodecanoyl, n-C12:0) + Phosphate in the periplasm. Phosphatidate phosphatase (periplasmic, n-C12:0), no gene assigned.
- H2O + 1,2-didodecanoyl-sn-glycerol 3-phosphate => Dodecanoate (n-C12:0) + 2-dodecanoyl-sn-glycerol 3-phosphate in the periplasm. Phospholipase A1 (phosphatidate, n-C12:0) (periplasm) (EC 3.1.1.32), no gene assigned.
- H2O + 1,2-didodecanoyl-sn-glycerol 3-phosphate => Dodecanoate (n-C12:0) + 1-dodecanoyl-sn-glycerol 3-phosphate + H+ in the periplasm. Phospholipase A2 (phosphatidate, n-C12:0) (periplasm) (EC 3.1.1.4), no gene assigned.
- H2O + Phosphatidylglycerol (didodecanoyl, n-C12:0) => Dodecanoate (n-C12:0) + H+ + 2-Acyl-sn-glycero-3-phosphoglycerol (n-C12:0) in the periplasm. Phospholipase A1 (phosphatidylglycerol, n-C12:0) (periplasm), no gene assigned.
- H2O + Phosphatidylglycerol (didodecanoyl, n-C12:0) => 1-Acyl-sn-glycero-3-phosphoglycerol (n-C12:0) + Dodecanoate (n-C12:0) + H+ in the periplasm. Phospholipase A2 (phosphatidylglycerol, n-C12:0) (periplasm), no gene assigned.
- 1-Acyl-sn-glycero-3-phosphoglycerol (n-C12:0) + H2O => Dodecanoate (n-C12:0) + H+ + Glycerophosphoglycerol in the periplasm. Lysophospholipase L1 (2-acylglycerophosphoglycerol, n-C12:0) (periplasm), no gene assigned.
- Glycerophosphoglycerol + H2O => Glycerol 3-phosphate + Glycerol + H+ in the periplasm. Glycerophosphodiester phosphodiesterase (Glycerophosphoglycerol) (EC 3.1.4.46), no gene assigned.
- 2 Phosphatidylglycerol (ditetradecanoyl, n-C14:0) <=> Glycerol + Cardiolipin (tetratetradecanoyl, n-C14:0) in the periplasm. Cardiolipin synthase (periplasmic, n-C14:0), no gene assigned.
- Cardiolipin (tetratetradecanoyl, n-C14:0) + H2O => Phosphatidylglycerol (ditetradecanoyl, n-C14:0) + 1,2-ditetradecanoyl-sn-glycerol 3-phosphate + H+ in the periplasm. Cardiolipin hydrolase (periplasm, n-C14:0), no gene assigned.
- H2O + 1,2-ditetradecanoyl-sn-glycerol 3-phosphate => 1,2-Diacyl-sn-glycerol (ditetradecanoyl, n-C14:0) + Phosphate in the periplasm. Phosphatidate phosphatase (periplasmic, n-C14:0), no gene assigned.
- H2O + 1,2-ditetradecanoyl-sn-glycerol 3-phosphate => Tetradecanoate (n-C14:0) + 1-tetradecanoyl-sn-glycerol 3-phosphate + H+ in the periplasm. Phospholipase A2 (phosphatidate, n-C14:0) (periplasm) (EC 3.1.1.4), no gene assigned.
- 1-tetradecanoyl-sn-glycerol 3-phosphate + H2O => Tetradecanoate (n-C14:0) + Glycerol 3-phosphate + H+ in the periplasm. Lysophospholipase L1 (2-acylglycerophosphotidate, n-C14:0) (periplasm) (EC 3.1.1.5), no gene assigned.
- H2O + Phosphatidylglycerol (ditetradecanoyl, n-C14:0) => 2-Acyl-sn-glycero-3-phosphoglycerol (n-C14:0) + Tetradecanoate (n-C14:0) + H+ in the periplasm. Phospholipase A1 (phosphatidylglycerol, n-C14:0) (periplasm), no gene assigned.
- H2O + Phosphatidylglycerol (ditetradecanoyl, n-C14:0) => Tetradecanoate (n-C14:0) + H+ + 1-Acyl-sn-glycero-3-phosphoglycerol (n-C14:0) in the periplasm. Phospholipase A2 (phosphatidylglycerol, n-C14:0) (periplasm), no gene assigned.
- 1-Acyl-sn-glycero-3-phosphoglycerol (n-C14:0) + H2O => Tetradecanoate (n-C14:0) + H+ + Glycerophosphoglycerol in the periplasm. Lysophospholipase L1 (2-acylglycerophosphoglycerol, n-C14:0) (periplasm), no gene assigned.
- 2 Phosphatidylglycerol (ditetradec-7-enoyl, n-C14:1) <=> Cardiolipin (tetratetradec-7-enoyl, n-C14:1) + Glycerol in the periplasm. Cardiolipin synthase (periplasmic, n-C14:1), no gene assigned.
- Cardiolipin (tetratetradec-7-enoyl, n-C14:1) + H2O => Phosphatidylglycerol (ditetradec-7-enoyl, n-C14:1) + 1,2-ditetradec-7-enoyl-sn-glycerol 3-phosphate + H+ in the periplasm. Cardiolipin hydrolase (periplasm, n-C14:1), no gene assigned.
- H2O + 1,2-ditetradec-7-enoyl-sn-glycerol 3-phosphate => Tetradecenoate (n-C14:1) + 1-tetradec-7-enoyl-sn-glycerol 3-phosphate + H+ in the periplasm. Phospholipase A2 (phosphatidate, n-C14:1) (periplasm) (EC 3.1.1.4), no gene assigned.
- 1-tetradec-7-enoyl-sn-glycerol 3-phosphate + H2O => Glycerol 3-phosphate + Tetradecenoate (n-C14:1) + H+ in the periplasm. Lysophospholipase L1 (2-acylglycerophosphotidate, n-C14:1) (periplasm) (EC 3.1.1.5), no gene assigned.
- H2O + Phosphatidylglycerol (ditetradec-7-enoyl, n-C14:1) => 2-Acyl-sn-glycero-3-phosphoglycerol (n-C14:1) + Tetradecenoate (n-C14:1) + H+ in the periplasm. Phospholipase A1 (phosphatidylglycerol, n-C14:1) (periplasm), no gene assigned.
- H2O + Phosphatidylglycerol (ditetradec-7-enoyl, n-C14:1) => 1-Acyl-sn-glycero-3-phosphoglycerol (n-C14:1) + Tetradecenoate (n-C14:1) + H+ in the periplasm. Phospholipase A2 (phosphatidylglycerol, n-C14:1) (periplasm), no gene assigned.
- 2 Phosphatidylglycerol (dihexadecanoyl, n-C16:0) <=> Cardiolipin (tetrahexadecanoyl, n-C16:0) + Glycerol in the periplasm. Cardiolipin synthase (periplasmic, n-C16:0), no gene assigned.
- Cardiolipin (tetrahexadecanoyl, n-C16:0) + H2O => Phosphatidylglycerol (dihexadecanoyl, n-C16:0) + 1,2-dihexadecanoyl-sn-glycerol 3-phosphate + H+ in the periplasm. Cardiolipin hydrolase (periplasm, n-C16:0), no gene assigned.
- H2O + 1,2-dihexadecanoyl-sn-glycerol 3-phosphate => Phosphate + 1,2-Diacyl-sn-glycerol (dihexadecanoyl, n-C16:0) in the periplasm. Phosphatidate phosphatase (periplasmic, n-C16:0) (EC 3.1.3.4), no gene assigned.
- H2O + 1,2-dihexadecanoyl-sn-glycerol 3-phosphate => 2-hexadecanoyl-sn-glycerol 3-phosphate + Hexadecanoate (n-C16:0) in the periplasm. Phospholipase A1 (phosphatidate, n-C16:0) (periplasm) (EC 3.1.1.32), no gene assigned.
- H2O + 1,2-dihexadecanoyl-sn-glycerol 3-phosphate => 1-hexadecanoyl-sn-glycerol 3-phosphate + Hexadecanoate (n-C16:0) + H+ in the periplasm. Phospholipase A2 (phosphatidate, n-C16:0) (periplasm) (EC 3.1.1.4), no gene assigned.
- 1-hexadecanoyl-sn-glycerol 3-phosphate + H2O => Hexadecanoate (n-C16:0) + Glycerol 3-phosphate + H+ in the periplasm. Lysophospholipase L1 (2-acylglycerophosphotidate, n-C16:0) (periplasm) (EC 3.1.1.5), no gene assigned.
- Applipoprotein + Phosphatidylglycerol (dihexadecanoyl, n-C16:0) => Lipoprotein + 2-Acyl-sn-glycero-3-phosphoglycerol (n-C16:0) in the periplasm. Apolipoprotein N-acyltransferase (phosphatidylglycerol, periplasm), no gene assigned.
- H2O + Phosphatidylglycerol (dihexadecanoyl, n-C16:0) => Hexadecanoate (n-C16:0) + 2-Acyl-sn-glycero-3-phosphoglycerol (n-C16:0) + H+ in the periplasm. Phospholipase A1 (phosphatidylglycerol, n-C16:0) (periplasm), no gene assigned.
- H2O + Phosphatidylglycerol (dihexadecanoyl, n-C16:0) => Hexadecanoate (n-C16:0) + 1-Acyl-sn-glycero-3-phosphoglycerol (n-C16:0) + H+ in the periplasm. Phospholipase A2 (phosphatidylglycerol, n-C16:0) (periplasm), no gene assigned.
- 1-Acyl-sn-glycero-3-phosphoglycerol (n-C16:0) + H2O => Hexadecanoate (n-C16:0) + H+ + Glycerophosphoglycerol in the periplasm. Lysophospholipase L1 (2-acylglycerophosphoglycerol, n-C16:0) (periplasm), no gene assigned.

Subsystem: Glycerophospholipid metabolism